KBase model GCF_000973505.1: Arginine and proline metabolism
Organism: Blochmannia endosymbiont of Polyrhachis (Hedomyrma) turneri
8 reactions and 3 genes.
The model file names no subsystems; reactions are grouped by the subsystem or pathway that their identifiers have in BiGG, VMH, KEGG or MetaCyc, so a group may be only a fragment of its pathway.

1. L-glutamate 5-semialdehyde dehydratase (spontaneous)
   L-Glutamate5-semialdehyde → H2O + H+ + 1-Pyrroline-5-carboxylate  (cytosol)
   KEGG R03314

2. L-Proline:NADP+ 5-oxidoreductase, EC 1.5.1.2
   NADPH + 2 H+ + 1-Pyrroline-5-carboxylate → NADP + L-Proline  (cytosol)
   KEGG R01251

3. Spermidine acetyltransferase (N8), EC 2.3.1.57
   Acetyl-CoA + Spermidine → CoA + H+ + N8-Acetylspermidine  (cytosol)
   Genes: BTURN675_RS02720

4. Agmatine amidinohydrolase, EC 3.5.3.11
   H2O + Agmatine → Urea + Putrescine  (cytosol)
   Genes: BTURN675_RS01195
   KEGG R01157

5. L-Ornithine:2-oxo-acid aminotransferase, EC 2.6.1.13
   L-Glutamate + L-Glutamate5-semialdehyde → 2-Oxoglutarate + Ornithine  (cytosol)
   KEGG R00667

6. Carbamoyl-phosphate:L-ornithine carbamoyltransferase, EC 2.1.3.3
   Ornithine + Carbamoylphosphate → Phosphate + H+ + Citrulline  (cytosol)
   Genes: BTURN675_RS00160
   KEGG R01398

7. L-Arginine iminohydrolase, EC 3.5.3.6
   NH3 + Citrulline → H2O + L-Arginine  (cytosol)
   KEGG R00552

8. L-ornithine carboxy-lyase (putrescine-forming), EC 4.1.1.17
   Ornithine + H+ → CO2 + Putrescine  (cytosol)
   KEGG R00670